A KEGG organism pathway
Organism: Escherichia coli O157:H7 Sakai (EHEC) (Prokaryotes > Bacteria > Enterobacteria > Escherichia)
The steps and any description are KEGG's general ones. This genome's genes are matched to them by orthology.

Genes
holE (ECs_2552): DNA polymerase III theta subunit HolE [K02345; EC 2.7.7.7]
dnaQ (ECs_0211): DNA polymerase III epsilon subunit DnaQ [K02342; EC 2.7.7.7]
dnaE (ECs_0186): DNA polymerase III alpha subunit DnaE [K02337; EC 2.7.7.7]
dnaX (ECs_0523): DNA polymerase III/DNA elongation factor III tau and gamma subunits DnaX [K02343; EC 2.7.7.7]
holB (ECs_1477): DNA polymerase III delta prime subunit HolB [K02341; EC 2.7.7.7]
holA (ECs_0678): DNA polymerase III delta subunit [K02340; EC 2.7.7.7]
holD (ECs_5330): DNA polymerase III psi subunit HolD [K02344; EC 2.7.7.7]
holC (ECs_5236): DNA polymerase III chi subunit HolC [K02339; EC 2.7.7.7]
dnaN (ECs_4636): DNA polymerase III beta subunit DnaN [K02338; EC 2.7.7.7]
ECs_1190: replication protein P [K02314; EC 5.6.2.3]
dnaB (ECs_5034): replicative DNA helicase DnaB [K02314; EC 5.6.2.3]
dnaG (ECs_3949): DNA primase [K02316; EC 2.7.7.101]
ssb_1 (ECs_5041): single-stranded DNA-binding protein [K03111]
ssb (pO157p49): single-stranded DNA-binding protein [K03111]
rnhA (ECs_0210): ribonuclease HI [K03469; EC 3.1.26.4]
rnhB (ECs_0185): ribonuclease HII [K03470; EC 3.1.26.4]
polA (ECs_4786): DNA polymerase I [K02335; EC 2.7.7.7]
ligA (ECs_3283): DNA ligase [K01972; EC 6.5.1.2]
ligB (ECs_4522): DNA ligase [K01972; EC 6.5.1.2]

Name of this pathway: DNA replication - Escherichia coli O157:H7 Sakai (EHEC)
KEGG pathway ecs03030
Class: Genetic Information Processing > Replication and repair
